SRR9220158.asm1 (Gibbons-Lab/2021_microbiome_course_data): Inorganic Ion Transport and Metabolism
Organism: an organism or community that the file does not name
105 reactions and 116 genes.
The model file names no subsystems; reactions are grouped by the subsystem or pathway that their identifiers have in BiGG, VMH, KEGG or MetaCyc, so a group may be only a fragment of its pathway.

reaction | equation | compartment | EC | gene rule | PMID
Arsenate reductase | Arsenate + 2 Reduced glutathione + 2 H+ => Arsenite + Oxidized glutathione + H2O | cytosol | 1.20.4.1 | k141_161_13 or (k141_191_22 and k141_46_26) | -
Calcium (Ca+2) transport out via proton antiport (periplasm) | Calcium [cytosol] + H+ [periplasm] => Calcium [periplasm] + H+ [cytosol] | several | - | k141_32_19 | -
Calcium / sodium antiporter (1:1) | Calcium [cytosol] + Sodium [periplasm] <=> Calcium [periplasm] + Sodium [cytosol] | several | - | k141_137_179 | -
Coprogen(Fe(III)) reductase | 2 Coprogen + Reduced FMN => 2 Coprogen unloaded (no Fe(III)) + 2 Fe2+ + FMN C17H19N4O9P + 2 H+ | cytosol | - | - | -
Coprogen unloaded secretion | Coprogen unloaded (no Fe(III)) [cytosol] + H+ [periplasm] => Coprogen unloaded (no Fe(III)) [periplasm] + H+ [cytosol] | several | - | - | -
Coprogen unloaded secretion (extracellular) | Coprogen unloaded (no Fe(III)) [periplasm] + H+ [periplasm] => Coprogen unloaded (no Fe(III)) [extracellular space] + H+ [cytosol] | several | - | - | -
Iron (Fe+2) transport out via proton antiport (periplasm) | Fe2+ [cytosol] + H+ [periplasm] => Fe2+ [periplasm] + H+ [cytosol] | several | - | k141_71_81 | -
Iron (II) transport via ABC system (periplasm) | ATP [cytosol] + Fe2+ [periplasm] + H2O [cytosol] => ADP [cytosol] + Fe2+ [cytosol] + H+ [cytosol] + Phosphate [cytosol] | several | - | k141_46_148 or (k141_32_87 and k141_32_88 and k141_32_89 and k141_32_90) | -
Iron (II) transport in via proton symport (periplasm) | Fe2+ [periplasm] + H+ [periplasm] => Fe2+ [cytosol] + H+ [cytosol] | several | - | k141_147_42 | -
Iron (+2) transport in via permease (no H+) | Fe2+ [periplasm] => Fe2+ [cytosol] | several | - | k141_137_35 | -
Ferroxidase | 4 Fe2+ + 4 H+ + O2 => 4 Iron (Fe3+) + 2 H2O | periplasm | 1.16.3.1 | k141_188_45 or k141_78_78 | -
Iron (III) transport via ABC system (periplasm to cytoplasm) | ATP [cytosol] + Iron (Fe3+) [periplasm] + H2O [cytosol] => ADP [cytosol] + Iron (Fe3+) [cytosol] + H+ [cytosol] + Phosphate [cytosol] | several | 3.6.3.30 | k141_208_145 or (k141_147_22 and k141_78_130) or (k141_147_22 and k141_78_207) or (k141_196_17 and k141_208_145) | -
Cuprous Oxidase (Cu+1) | 4 Cu+ + 4 H+ + O2 => 4 Copper + 2 H2O | periplasm | 1.16.3 | k141_78_78 | -
Copper transport in via permease (no H+) | Copper [periplasm] => Copper [cytosol] | several | - | k141_137_35 | -
Copper (Cu+2) ABC transporter (periplasm) | ATP [cytosol] + Copper [cytosol] + H2O [cytosol] => ADP [cytosol] + Copper [periplasm] + H+ [cytosol] + Phosphate [cytosol] | several | 3.6.3.4 | k141_46_85 or k141_77_11 | -
Cyanide sulfurtransferase (periplasmic) | Hydrogen cyanide + Thiosulfate => H+ + Sulfite + Thiocyanate | periplasm | 2.8.1.1 | k141_196_90 or k141_208_146 | -
23dhbsz3  Fe III import | 2-3-dihydroxybenzoylserine trimer-Fe-III [extracellular space] + H+ [periplasm] => 2-3-dihydroxybenzoylserine trimer-Fe-III [periplasm] + H+ [cytosol] | several | - | (k141_137_1 and k141_137_2 and k141_144_96 and k141_19_7) or (k141_137_1 and k141_137_2 and k141_19_7 and k141_65_206) | -
23dhbsz3 Fe III transport via ABC system periplasm | ATP [cytosol] + 2-3-dihydroxybenzoylserine trimer-Fe-III [periplasm] + H2O [cytosol] => ADP [cytosol] + 2-3-dihydroxybenzoylserine trimer-Fe-III [cytosol] + H+ [cytosol] + Phosphate [cytosol] | several | - | k141_65_197 and k141_65_199 and k141_65_200 and k141_65_201 | -
Fe(III)-(2,3-dihydroxybenzoylserine)3 reductase via NADPH | 2 2-3-dihydroxybenzoylserine trimer-Fe-III + Nicotinamide adenine dinucleotide phosphate - reduced => 2 2-3-dihydroxybenzoylserine trimer + 2 Fe2+ + 3 H+ + Nicotinamide adenine dinucleotide phosphate | cytosol | - | k141_137_59 | -
23DHBS polymer hydrolase | 2-3-dihydroxybenzoylserine trimer + H2O => 2-3-dihydroxybenzoylserine dimer + 2,3-dihydroxybenzoylserine + H+ | cytosol | - | k141_65_205 | -
23DHBS polymer hydrolase | 2-3-dihydroxybenzoylserine dimer + H2O => 2 2,3-dihydroxybenzoylserine + H+ | cytosol | - | k141_65_205 | -
Fe3dhbzs3 Fe III reduction and offloading | Flavin adenine dinucleotide reduced + 2 2-3-dihydroxybenzoylserine trimer-Fe-III => 2 2-3-dihydroxybenzoylserine trimer + Flavin adenine dinucleotide oxidized + 2 Fe2+ + 4 H+ | cytosol | - | k141_65_205 | -
Fe3dhbzs3 Fe III reduction and offloading | 2 2-3-dihydroxybenzoylserine trimer-Fe-III + Reduced FMN => 2 2-3-dihydroxybenzoylserine trimer + 2 Fe2+ + FMN C17H19N4O9P + 4 H+ | cytosol | - | k141_65_205 | -
Fe3dhbzs3 Fe III reduction and offloading | 2 2-3-dihydroxybenzoylserine trimer-Fe-III + Reduced riboflavin => 2 2-3-dihydroxybenzoylserine trimer + 2 Fe2+ + 4 H+ + Riboflavin C17H20N4O6 | cytosol | - | k141_65_205 | -
FMNH2-dependent monooxygenase | Reduced FMN + Isethionic acid + O2 => FMN C17H19N4O9P + Glycolaldehyde + H2O + H+ + Sulfite | cytosol | 1.14.14.5 | k141_191_125 | -
FMNH2-dependent monooxygenase (methanesulfonate) | Reduced FMN + Methanesulfonate + O2 => Formaldehyde + FMN C17H19N4O9P + H2O + H+ + Sulfite | cytosol | 1.14.14.34, 1.14.14.5 | k141_191_125 | -
FMNH2-dependent monooxygenase (ethanesulfonate) | Ethanesulfonate + Reduced FMN + O2 => Acetaldehyde + FMN C17H19N4O9P + H2O + H+ + Sulfite | cytosol | - | k141_191_125 | -
FMNH2-dependent monooxygenase (butanesulfonate) | Butanesulfonate + Reduced FMN + O2 => Butanal + FMN C17H19N4O9P + H2O + H+ + Sulfite | cytosol | 1.14.14.5 | k141_191_125 | -
FMNH2-dependent monooxygenase (sulfoacetate) | Reduced FMN + O2 + Sulfoacetate => FMN C17H19N4O9P + Glyoxylate + H2O + H+ + Sulfite | cytosol | - | k141_191_125 | -
Ferric-dicitrate reductase via nadph | 2 Fe(III)dicitrate + Nicotinamide adenine dinucleotide phosphate - reduced => 4 Citrate + 2 Fe2+ + H+ + Nicotinamide adenine dinucleotide phosphate | cytosol | - | k141_137_59 | -
Iron transport from ferric-dicitrate via ABC system (periplasm) | ATP [cytosol] + Fe(III)dicitrate [periplasm] + H2O [cytosol] => ADP [cytosol] + 2 Citrate [cytosol] + Iron (Fe3+) [cytosol] + H+ [cytosol] + Phosphate [cytosol] | several | - | k141_78_50 or (k141_46_18 and k141_73_8 and k141_73_9) or (k141_78_48 and k141_78_49 and k141_78_50) or (k141_62_10 and k141_62_11 and k141_62_12 and k141_62_13) | -
Ferric 2,3-dihydroxybenzoylserine transport via ABC system (periplasm) | ATP [cytosol] + Ferric 2,3-dihydroxybenzoylserine [periplasm] + H2O [cytosol] => ADP [cytosol] + Ferric 2,3-dihydroxybenzoylserine [cytosol] + H+ [cytosol] + Phosphate [cytosol] | several | - | k141_65_197 and k141_65_199 and k141_65_200 and k141_65_201 | -
Release of Fe(III) from ferric 2,3-dihydroxybenzoylserine | Ferric 2,3-dihydroxybenzoylserine => 2,3-dihydroxybenzoylserine + Iron (Fe3+) | cytosol | - | - | -
Ferric-dicitrate transport via ABC system (periplasm) | ATP [cytosol] + Fe(III)hydroxamate [periplasm] + H2O [cytosol] => ADP [cytosol] + Fe(III)hydroxamate [cytosol] + H+ [cytosol] + Phosphate [cytosol] | several | - | k141_78_48 and k141_78_49 and k141_78_50 | -
Fe(III)hydroxamate reductase | Flavin adenine dinucleotide reduced + 2 Fe(III)hydroxamate => Flavin adenine dinucleotide oxidized + 2 Fe2+ + 2 Fe(III)hydoxamate, unloaded + 2 H+ | cytosol | - | - | -
Fe(III)hydroxamate unloaded secretion | Fe(III)hydoxamate, unloaded [cytosol] + H+ [periplasm] => Fe(III)hydoxamate, unloaded [periplasm] + H+ [cytosol] | several | - | - | -
Fe(III)hydroxamate unloaded secretion (extracellular) | Fe(III)hydoxamate, unloaded [periplasm] + H+ [periplasm] => Fe(III)hydoxamate, unloaded [extracellular space] + H+ [cytosol] | several | - | - | -
Fe-enterobactin transport via ABC system (periplasm) | ATP [cytosol] + Fe-enterobactin [periplasm] + H2O [cytosol] => ADP [cytosol] + Fe-enterobactin [cytosol] + H+ [cytosol] + Phosphate [cytosol] | several | 3.6.3.34 | k141_65_197 and k141_65_199 and k141_65_200 and k141_65_201 | -
Enterochelin Esterase (Fe containing) | Fe-enterobactin + 3 H2O => 3 2,3-dihydroxybenzoylserine + Iron (Fe3+) + 2 H+ | cytosol | - | k141_65_205 | -
Enterochelin Esterase (Fe containing) | Fe-enterobactin + H2O + H+ => 2-3-dihydroxybenzoylserine trimer-Fe-III | cytosol | - | k141_65_205 | -
Fe-enterobactin reduction (Fe(III)-unloading) | Flavin adenine dinucleotide reduced + 2 Fe-enterobactin => 2 Enterochelin + Flavin adenine dinucleotide oxidized + 2 Fe2+ + 2 H+ | cytosol | - | k141_65_205 | -
Enterochelin Esterase | Enterochelin + 3 H2O => 3 2,3-dihydroxybenzoylserine + 2 H+ | cytosol | 3.1.1 | k141_65_205 | -
Enterobactin hydrolase | Enterochelin + H2O => 2-3-dihydroxybenzoylserine trimer | cytosol | - | k141_65_205 | -
Fe-enterobactin reduction (Fe(III)-unloading) | 2 Fe-enterobactin + Reduced FMN => 2 Enterochelin + 2 Fe2+ + FMN C17H19N4O9P + 2 H+ | cytosol | - | k141_65_205 | -
Fe-enterobactin reduction (Fe(III)-unloading) | 2 Fe-enterobactin + Reduced riboflavin => 2 Enterochelin + 2 Fe2+ + 2 H+ + Riboflavin C17H20N4O6 | cytosol | - | k141_65_205 | -
Fe-enterobactin reduction via nadph | 2 Fe-enterobactin + Nicotinamide adenine dinucleotide phosphate - reduced => 2 Enterochelin + 2 Fe2+ + H+ + Nicotinamide adenine dinucleotide phosphate | cytosol | - | k141_137_59 | -
Enterochelin transport (secretion periplasm) | Enterochelin [periplasm] + H+ [periplasm] => Enterochelin [extracellular space] + H+ [cytosol] | several | - | k141_137_28 | -
Ferroxamine transport via ABC system (periplasm) | ATP [cytosol] + Generic ferrioxamine-Fe-III [periplasm] + H2O [cytosol] => ADP [cytosol] + Generic ferrioxamine-Fe-III [cytosol] + H+ [cytosol] + Phosphate [cytosol] | several | - | k141_78_50 or (k141_46_18 and k141_73_8 and k141_73_9) or (k141_78_48 and k141_78_49 and k141_78_50) | -
Ferroxamine reductase | Flavin adenine dinucleotide reduced + 2 Generic ferrioxamine-Fe-III => Flavin adenine dinucleotide oxidized + 2 Fe2+ + 2 Ferroxamine minus Fe(3) + 2 H+ | cytosol | - | k141_123_7 or k141_78_235 | -
Ferroxamine (minus Fe3) secretion (to periplasm) | Ferroxamine minus Fe(3) [cytosol] + H+ [periplasm] => Ferroxamine minus Fe(3) [periplasm] + H+ [cytosol] | several | - | - | -
Ferroxamine (minus Fe3) secretion (to extracellular) | Ferroxamine minus Fe(3) [periplasm] + H+ [periplasm] => Ferroxamine minus Fe(3) [extracellular space] + H+ [cytosol] | several | - | - | -
Ferroxamine reductase | 2 Generic ferrioxamine-Fe-III + Reduced FMN => 2 Fe2+ + 2 Ferroxamine minus Fe(3) + FMN C17H19N4O9P + 2 H+ | cytosol | - | k141_123_7 or k141_78_235 | -
Ferroxamine reductase | 2 Generic ferrioxamine-Fe-III + Reduced riboflavin => 2 Fe2+ + 2 Ferroxamine minus Fe(3) + 2 H+ + Riboflavin C17H20N4O6 | cytosol | - | k141_123_7 or k141_78_235 | -
Mercury (Hg+2) ABC transporter (periplasm) | ATP [cytosol] + H2O [cytosol] + Mercury charged 2 [cytosol] => ADP [cytosol] + H+ [cytosol] + Mercury charged 2 [periplasm] + Phosphate [cytosol] | several | - | k141_46_85 | -
Mercury (Hg+2) transport out via proton antiport (periplasm) | H+ [periplasm] + Mercury charged 2 [cytosol] => H+ [cytosol] + Mercury charged 2 [periplasm] | several | - | k141_71_81 | -
Magnesium (+2) transport in via diffusion | Magnesium [periplasm] => Magnesium [cytosol] | several | - | k141_123_33 or k141_196_67 | -
Magnesium (Mg+2) ABC transporter (ubtake, periplasm) | ATP [cytosol] + H2O [cytosol] + Magnesium [periplasm] => ADP [cytosol] + H+ [cytosol] + Magnesium [cytosol] + Phosphate [cytosol] | several | 3.6.3.2 | k141_101_31 or k141_46_12 | -
Molybdate transport via ABC system (periplasm) | ATP [cytosol] + H2O [cytosol] + Molybdate [periplasm] => ADP [cytosol] + H+ [cytosol] + Molybdate [cytosol] + Phosphate [cytosol] | several | 3.6.3.29 | k141_65_42 or (k141_65_41 and k141_65_42) or (k141_147_20 and k141_147_21 and k141_147_22) or (k141_65_41 and k141_65_42 and k141_65_43) or (k141_147_19 and k141_147_20 and k141_147_21 and k141_147_22) or (k141_147_20 and k141_147_21 and k141_147_22 and k141_71_84) | -
Nitrious oxide transport (diffusion) | Nitrous oxide [periplasm] <=> Nitrous oxide [cytosol] | several | - | none (spontaneous) | -
Sodium proton antiporter (H:NA is 1.5) (periplasm) | 3 H+ [periplasm] + 2 Sodium [cytosol] => 3 H+ [cytosol] + 2 Sodium [periplasm] | several | - | k141_32_58 | -
Sodium proton antiporter (H:NA is 2) (periplasm) | 2 H+ [periplasm] + Sodium [cytosol] => 2 H+ [cytosol] + Sodium [periplasm] | several | - | k141_78_181 | -
Sodium transport out via proton antiport (cytoplasm to periplasm) | H+ [periplasm] + Sodium [cytosol] => H+ [cytosol] + Sodium [periplasm] | several | - | k141_219_43 or k141_32_19 or k141_32_51 or k141_46_201 or k141_77_16 | -
Ammonia reversible transport (periplasm) | Ammonium [periplasm] <=> Ammonium [cytosol] | several | - | k141_77_42 (can also be spontaneous) | -
NO transport (diffusion) | Nitric oxide [periplasm] <=> Nitric oxide [cytosol] | several | - | none (spontaneous) | -
O2 transport via diffusion (periplasm) | O2 [periplasm] <=> O2 [cytosol] | several | - | none (spontaneous) | -
Phosphate reversible transport via symport (periplasm) | H+ [periplasm] + Phosphate [periplasm] => H+ [cytosol] + Phosphate [cytosol] | several | - | k141_131_59 or k141_46_39 | -
Phosphate export via facillated diffusion (periplasm) | Phosphate [cytosol] => Phosphate [periplasm] | several | - | k141_181_9 | -
Phosphate transport via ABC system (uptake, periplasm) | ATP [cytosol] + H2O [cytosol] + Phosphate [periplasm] => ADP [cytosol] + H+ [cytosol] + 2 Phosphate [cytosol] | several | 3.6.3.27 | (k141_64_56 and k141_64_57 and k141_64_58) or (k141_64_56 and k141_64_57 and k141_64_58 and k141_64_59) | -
Salmochelin S4 Fe III transport via ABC system periplasm | ATP [cytosol] + H2O [cytosol] + Salmochelin-S4-Fe-III [periplasm] => ADP [cytosol] + H+ [cytosol] + Phosphate [cytosol] + Salmochelin-S4-Fe-III [cytosol] | several | - | k141_65_197 and k141_65_199 and k141_65_200 and k141_65_201 | -
Salmochelin S4 Fe III reduction Fe III unloading | Reduced FMN + 2 Salmochelin-S4-Fe-III => 2 Fe2+ + FMN C17H19N4O9P + 4 H+ + 2 Salmochelin-S4 | cytosol | - | - | -
Salmochelin S4 transport secretion periplasm | H+ [periplasm] + Salmochelin-S4 [periplasm] => H+ [cytosol] + Salmochelin-S4 [extracellular space] | several | - | - | -
Selenite transport via diffusion, cytosol | Selenite [extracellular space] <=> Selenite [cytosol] | several | - | - | -
Selenatenate transport via ABC system (periplasm) | ATP [cytosol] + H2O [cytosol] + Selenate [periplasm] => ADP [cytosol] + H+ [cytosol] + Phosphate [cytosol] + Selenate [cytosol] | several | - | (k141_147_20 and k141_147_22 and k141_71_84) or (k141_191_124 and k141_191_126 and k141_191_127) or (k141_77_124 and k141_77_125 and k141_77_126) or (k141_147_19 and k141_147_20 and k141_147_21 and k141_147_22) or (k141_147_20 and k141_147_21 and k141_147_22 and k141_71_84) | -
Selenate reductase | Menaquinol 8 + Selenate => H2O + Menaquinone 8 + Selenite | cytosol | - | k141_114_104 or (k141_17_22 and k141_17_23) or (k141_17_22 and k141_17_23 and k141_17_24 and k141_17_25) | -
Selenate transport via proton symport (periplasm) | 2 H+ [periplasm] + Selenate [periplasm] => 2 H+ [cytosol] + Selenate [cytosol] | several | - | k141_147_19 and k141_147_20 and k141_147_21 and k141_147_22 | -
Selenite ABC transporter (periplasm) | ATP [cytosol] + H2O [cytosol] + Selenite [periplasm] => ADP [cytosol] + H+ [cytosol] + Phosphate [cytosol] + Selenite [cytosol] | several | - | (k141_147_19 and k141_147_20 and k141_147_21 and k141_147_22) or (k141_147_20 and k141_147_21 and k141_147_22 and k141_71_84) | -
Selenite transport via proton symport (periplasm) | H+ [periplasm] + Selenite [periplasm] => H+ [cytosol] + Selenite [cytosol] | several | - | k141_147_19 and k141_147_20 and k141_147_21 and k141_147_22 | -
Sulfate transport in via proton symport (periplasm to cytoplasm) | H+ [periplasm] + Sulfate [periplasm] => H+ [cytosol] + Sulfate [cytosol] | several | - | k141_147_30 or k141_32_30 | -
Sulfate transport via ABC system (periplasm) | ATP [cytosol] + H2O [cytosol] + Sulfate [periplasm] => ADP [cytosol] + H+ [cytosol] + Phosphate [cytosol] + Sulfate [cytosol] | several | 3.6.3.25 | (k141_147_20 and k141_147_21 and k141_147_22) or (k141_65_41 and k141_65_42 and k141_65_43) or (k141_147_19 and k141_147_20 and k141_147_21 and k141_147_22) or (k141_147_20 and k141_147_21 and k141_147_22 and k141_71_84) | -
Thiosulfate transport via ABC system (periplasm) | ATP [cytosol] + H2O [cytosol] + Thiosulfate [periplasm] => ADP [cytosol] + H+ [cytosol] + Phosphate [cytosol] + Thiosulfate [cytosol] | several | 3.6.3.25 | (k141_147_20 and k141_147_21 and k141_147_22) or (k141_147_19 and k141_147_20 and k141_147_21 and k141_147_22) or (k141_147_20 and k141_147_21 and k141_147_22 and k141_71_84) | -
Cadmium (Cd+2) ABC transporter (periplasm) | ATP [cytosol] + Cadmium [cytosol] + H2O [cytosol] => ADP [cytosol] + Cadmium [periplasm] + H+ [cytosol] + Phosphate [cytosol] | several | 3.6.3.3, 3.6.3.46 | k141_46_85 | -
Cadmium (+2) transport in via permease (no H+) | Cadmium [periplasm] => Cadmium [cytosol] | several | - | k141_137_35 | -
Cadmium (Cd+2) transport out via proton antiport (periplasm) | Cadmium [cytosol] + H+ [periplasm] => Cadmium [periplasm] + H+ [cytosol] | several | - | k141_65_54 or k141_71_81 | -
Chloride transport out via proton antiport (2:1) (periplasm) | 2 Chloride [cytosol] + H+ [periplasm] => 2 Chloride [periplasm] + H+ [cytosol] | several | - | k141_17_20 or k141_78_46 | -
Chloride ion transport in via diffusion (periplasm) | Chloride [periplasm] => Chloride [cytosol] | several | - | k141_17_20 | -
Cobalt (Co+2) ABC transporter (periplasm) | ATP [cytosol] + Co2+ [cytosol] + H2O [cytosol] => ADP [cytosol] + Co2+ [periplasm] + H+ [cytosol] + Phosphate [cytosol] | several | - | k141_46_85 or (k141_114_51 and k141_208_71) | -
Cobalt transport in via permease (no H+) | Co2+ [periplasm] => Co2+ [cytosol] | several | - | k141_123_33 or k141_137_35 or k141_196_67 | -
Cobalt (Co+2) transport out via proton antiport (periplasm) | Co2+ [cytosol] + H+ [periplasm] => Co2+ [periplasm] + H+ [cytosol] | several | - | k141_65_54 or k141_71_81 | -
Cobalt II transport via ABC system periplasm I | ATP [cytosol] + Co2+ [periplasm] + H2O [cytosol] => ADP [cytosol] + Co2+ [cytosol] + H+ [cytosol] + Phosphate [cytosol] | several | - | k141_114_51 or k141_144_51 or (k141_114_51 and k141_208_71) | -
Potassium ABC transporter (periplasm) | ATP [cytosol] + H2O [cytosol] + Potassium [periplasm] => ADP [cytosol] + H+ [cytosol] + Potassium [cytosol] + Phosphate [cytosol] | several | 3.6.3.10, 3.6.3.12 | (k141_65_107 and k141_65_108 and k141_65_109) or (k141_65_107 and k141_65_108 and k141_65_109 and k141_65_110) | -
Potassium transport out via proton antiport (periplasm) | H+ [periplasm] + Potassium [cytosol] => H+ [cytosol] + Potassium [periplasm] | several | - | k141_147_142 or k141_219_43 or k141_32_19 or k141_32_51 or k141_46_201 or k141_77_16 or k141_78_150 | -
Potassium transport in via proton symport (periplasm) | H+ [periplasm] + Potassium [periplasm] => H+ [cytosol] + Potassium [cytosol] | several | - | k141_188_11 or k141_19_9 or k141_64_82 or (k141_123_2 and k141_188_11) or (k141_188_11 and k141_196_107) or (k141_123_2 and k141_188_11 and k141_196_107) | -
Manganese (Mn+2) transport out via proton antiport (periplasm) | H+ [periplasm] + Manganese [cytosol] => H+ [cytosol] + Manganese [periplasm] | several | - | k141_65_54 or k141_71_81 | -
Manganese transport in via permease (no H+) | Manganese [periplasm] => Manganese [cytosol] | several | - | k141_137_35 | -
Manganese Mn2 transport via ABC system periplasm | ATP [cytosol] + H2O [cytosol] + Manganese [periplasm] => ADP [cytosol] + H+ [cytosol] + Manganese [cytosol] + Phosphate [cytosol] | several | 3.6.3.35 | k141_208_250 or (k141_208_251 and k141_32_88) or (k141_32_87 and k141_32_88 and k141_32_89) or (k141_32_87 and k141_32_88 and k141_32_89 and k141_32_90) | -
Nickle (Ni+2) ABC transporter (periplasm) | ATP [cytosol] + H2O [cytosol] + Nickel [cytosol] => ADP [cytosol] + H+ [cytosol] + Nickel [periplasm] + Phosphate [cytosol] | several | 3.6.3.24 | k141_46_55 or k141_46_56 or k141_46_85 | -
Nickel (+2) transport in via permease (no H+) | Nickel [periplasm] => Nickel [cytosol] | several | - | k141_123_33 or k141_196_67 | -
Nickle (Ni+2) transport out via proton antiport (periplasm) | H+ [periplasm] + Nickel [cytosol] => H+ [cytosol] + Nickel [periplasm] | several | - | k141_65_54 or k141_71_81 | -
Nickel transport via ABC system (uptake, periplasm) | ATP [cytosol] + H2O [cytosol] + Nickel [periplasm] => ADP [cytosol] + H+ [cytosol] + Nickel [cytosol] + Phosphate [cytosol] | several | 3.6.3.24 | k141_101_31 or k141_46_59 or (k141_114_51 and k141_208_71) or (k141_46_55 and k141_46_56 and k141_46_57 and k141_46_58 and k141_46_59) | -
Nitrite transport in via proton symport, reversible (periplasm) | H+ [periplasm] + Nitrite [periplasm] => H+ [cytosol] + Nitrite [cytosol] | several | - | k141_147_73 or k141_24_28 or k141_32_11 or k141_46_184 | -
Nitrate transport in via nitrite antiport (periplasm) | Nitrite [cytosol] + Nitrate [periplasm] => Nitrite [periplasm] + Nitrate [cytosol] | several | - | k141_24_28 or k141_32_11 | -
Zinc (Zn+2) ABC transporter, efflux (periplasm) | ATP [cytosol] + H2O [cytosol] + Zinc [cytosol] => ADP [cytosol] + H+ [cytosol] + Phosphate [cytosol] + Zinc [periplasm] | several | 3.6.3.5 | k141_46_85 | -
Zinc transport in via permease (no H+) | Zinc [periplasm] => Zinc [cytosol] | several | - | k141_137_35 | -
Zinc (Zn+2) transport out via proton antiport (periplasm) | H+ [periplasm] + Zinc [cytosol] => H+ [cytosol] + Zinc [periplasm] | several | - | k141_65_54 or k141_71_81 | -
Zinc (Zn+2) transport via ABC system (periplasm) | ATP [cytosol] + H2O [cytosol] + Zinc [periplasm] => ADP [cytosol] + H+ [cytosol] + Phosphate [cytosol] + Zinc [cytosol] | several | 3.6.3.5 | k141_208_250 or (k141_208_249 and k141_208_251) or (k141_208_251 and k141_32_88) or (k141_208_249 and k141_208_250 and k141_208_251) | -

Genes: k141_161_13, k141_191_22, k141_46_26, k141_32_19, k141_137_179, k141_46_85, k141_65_54, k141_71_81, k141_137_35, k141_17_20, k141_78_46, k141_114_51, k141_208_71, k141_123_33, k141_196_67, k141_78_78, k141_77_11, k141_196_90, k141_208_146, k141_144_51, k141_65_197, k141_65_199, k141_65_200, k141_65_201, k141_137_1, k141_137_2, k141_144_96, k141_19_7, k141_65_206, k141_65_205, k141_191_125, k141_46_148, k141_32_87, k141_32_88, k141_32_89, k141_32_90, k141_147_42, k141_137_59, k141_78_50, k141_46_18, k141_73_8, k141_73_9, k141_78_48, k141_78_49, k141_62_10, k141_62_11, k141_62_12, k141_62_13, k141_208_145, k141_147_22, k141_78_130, k141_78_207, k141_196_17, k141_137_28, k141_123_7, k141_78_235, k141_188_45, k141_65_107, k141_65_108, k141_65_109, k141_65_110, k141_188_11, k141_19_9, k141_64_82, k141_123_2, k141_196_107, k141_147_142, k141_219_43, k141_32_51, k141_46_201, k141_77_16, k141_78_150, k141_101_31, k141_46_12, k141_208_250, k141_208_251, k141_65_42, k141_65_41, k141_147_20, k141_147_21, k141_65_43, k141_147_19, k141_71_84, k141_32_58, k141_78_181, k141_77_42, k141_46_55, k141_46_56, k141_46_59, k141_46_57, k141_46_58, k141_147_73, k141_24_28, k141_32_11, k141_46_184, k141_131_59, k141_46_39, k141_181_9, k141_64_56, k141_64_57, k141_64_58, k141_64_59, k141_114_104, k141_17_22, k141_17_23, k141_17_24, k141_17_25, k141_191_124, k141_191_126, k141_191_127, k141_77_124, k141_77_125, k141_77_126, k141_147_30, k141_32_30, k141_208_249